Cardiolipin Biosynthesis CL(i-14:0/a-13:0/a-13:0/i-16:0)[rac] (SMP0542714)

Organism: Bos taurus
Category: Metabolite Pathway / Metabolic
Propagated by homology from SMP0358285

Reactions among these elements
1. Dihydroxyacetone phosphate + NADH => Glycerol 3-phosphate + NAD; catalyst: Glycerol-3-phosphate dehydrogenase [NAD(+)], cytoplasmic (GPD1)
2. Isotetradecanoyl-CoA + Glycerol 3-phosphate => Coenzyme A + LysoPA(i-14:0/0:0); catalyst: Glycerol-3-phosphate acyltransferase
3. LysoPA(i-14:0/0:0) + Anteisotridecanoyl-CoA => PA(i-14:0/a-13:0) + Coenzyme A; catalyst: 1-Acyl-sn-glycerol-3-phosphate acyltransferase epsilon
4. Cytidine triphosphate + PA(i-14:0/a-13:0) => Pyrophosphate + CDP-DG(i-14:0/a-13:0); catalyst: Phosphatidate cytidylyltransferase 2
5. CDP-DG(i-14:0/a-13:0) + Glycerol 3-phosphate => PGP(i-14:0/a-13:0) + Cytidine monophosphate; catalyst: CDP-diacylglycerol--glycerol-3-phosphate 3-phosphatidyltransferase, mitochondrial

Proteins
Glycerol-3-phosphate dehydrogenase [NAD(+)], cytoplasmic (GPD1, Q5EA88); Glycerol-3-phosphate dehydrogenase [NAD(+)], cytoplasmic (GPD1, Q2HJE6); Phosphatidate cytidylyltransferase 2 (CDS2, A0JNC1); CDP-diacylglycerol--glycerol-3-phosphate 3-phosphatidyltransferase, mitochondrial (PGS1, Q2KJ28); Glycerol-3-phosphate acyltransferase; 1-Acyl-sn-glycerol-3-phosphate acyltransferase epsilon; Phosphatidylglycerophosphatase and protein-tyrosine phosphatase 1; Cardiolipin synthase

Genes in the diagram
GPAM, AGPAT4, PTPMT1, CRLS1

Metabolites
Anteisotridecanoyl-CoA; CDP-DG(a-13:0/i-16:0); CDP-DG(i-14:0/a-13:0); Coenzyme A; Cytidine monophosphate; Cytidine triphosphate; Dihydroxyacetone phosphate; Glycerol 3-phosphate; Hydrogen Ion; Isotetradecanoyl-CoA; LysoPA(i-14:0/0:0); NAD; NADH; PA(i-14:0/a-13:0); PG(16:0/16:0); PGP(i-14:0/a-13:0); Phosphate; Pyrophosphate; Water

Description
Cardiolipin (CL) is an important component of the inner mitochondrial membrane where it constitutes about 20% of the total lipid composition. It is essential for the optimal function of numerous enzymes that are involved in mitochondrial energy metabolism (Wikipedia). Cardiolipin biosynthesis occurs mainly in the mitochondria, but there also exists an alternative synthesis route for CDP-diacylglycerol that takes place in the endoplasmic reticulum. This second route may supplement this pathway. All membrane-localized enzymes are coloured dark green in the image. First, dihydroxyacetone phosphate (or glycerone phosphate) from glycolysis is used by the cytosolic enzyme glycerol-3-phosphate dehydrogenase [NAD(+)] to synthesize sn-glycerol 3-phosphate. Second, the mitochondrial outer membrane enzyme glycerol-3-phosphate acyltransferase esterifies an acyl-group to the sn-1 position of sn-glycerol 3-phosphate to form 1-acyl-sn-glycerol 3-phosphate (lysophosphatidic acid or LPA). Third, the enzyme 1-acyl-sn-glycerol-3-phosphate acyltransferase converts LPA into phosphatidic acid (PA or 1,2-diacyl-sn-glycerol 3-phosphate) by esterifying an acyl-group to the sn-2 position of the glycerol backbone. PA is then transferred to the inner mitochondrial membrane to continue cardiolipin synthesis. Fourth, magnesium-dependent phosphatidate cytidylyltransferase catalyzes the conversion of PA into CDP-diacylglycerol. Fifth, CDP-diacylglycerol--glycerol-3-phosphate 3-phosphatidyltransferase synthesizes phosphatidylglycerophosphate (PGP). Sixth, phosphatidylglycerophosphatase and protein-tyrosine phosphatase dephosphorylates PGP to form phosphatidylglycerol (PG). Last, cardiolipin synthase catalyzes the synthesis of cardiolipin by transferring a phosphatidyl group from a second CDP-diacylglycerol to PG. It requires a divalent metal cation cofactor.

References
PMID 16305752, PMID 16276094, PMID 19393038